UDP-N-acetyl-D-glucosamine biosynthesis I in an organism or community that the file does not name
Subsystem of Coproplasma_stercoravium_corn_gapFilled_adapted (ParkinsonLab/Chicken_microbiome), a genome-scale metabolic model of an organism or community that the file does not name. It holds 7 reactions and 3 genes.

reaction | equation | compartment | EC | gene rule | PMID
rxn00558_c0: D-glucose-6-phosphate aldose-ketose-isomerase | D-glucose-6-phosphate <-> D-fructose-6-phosphate | cytosol | 5.3.1.9 | k141_404_1068_208 | -
rxn00555_c0: L-glutamine:D-fructose-6-phosphate isomerase (deaminating) | L-Glutamine + D-fructose-6-phosphate <-> L-Glutamate + D-Glucosamine phosphate | cytosol | 2.6.1.16, 5.3.1.19 | k141_519_1263_3050 | -
rxn15064_c0: L-glutamine:D-fructose-6-phosphate isomerase (deaminating) | L-Glutamine + 6-O-phosphonato-beta-D-fructofuranose <-> L-Glutamate + D-Glucosamine phosphate | cytosol | 2.6.1.16, 5.3.1.19 | k141_519_1263_3050 | -
rxn01485_c0: D-Glucosamine 1-phosphate 1,6-phosphomutase | D-Glucosamine1-phosphate <-> D-Glucosamine phosphate | cytosol | 5.4.2.10 | k141_519_13_1251 | -
rxn02380_c0: beta-D-Glucose 6-phosphate ketol-isomerase | beta-D-Glucose 6-phosphate <-> D-fructose-6-phosphate | cytosol | 5.3.1.9 | k141_404_1068_208 | -
rxn01977_c0: alpha-D-Glucose 6-phosphate ketol-isomerase | D-glucose-6-phosphate <-> beta-D-Glucose 6-phosphate | cytosol | 5.3.1.9 | k141_404_1068_208 | -
rxn15364_c0: alpha-D-Glucose 6-phosphate ketol-isomerase | 6-O-phosphonato-alpha-D-glucopyranose <-> 6-O-phosphonato-beta-D-fructofuranose | cytosol | 5.3.1.9 | k141_404_1068_208 | -

Genes: k141_519_1263_3050, k141_404_1068_208, k141_519_13_1251